iHN637_CO2 (FrekMown/chemocobra): Energy Metabolism
Organism: an organism or community that the file does not name
5 reactions and 21 genes.
The model file names no subsystems; reactions are grouped by the subsystem or pathway that their identifiers have in BiGG, VMH, KEGG or MetaCyc, so a group may be only a fragment of its pathway.

- Ferredoxin (reduced form 4:2) + H+ + NADH + 2 NADP+ <-> Ferredoxin (oxidized form 4:2) + NAD+ + 2 NADPH in the cytosol. Ferredoxin : nadp reductase, encoded by CLJU_RS18335.
- Ferredoxin (oxidized form 4:2) + 2 Hydrogen + NADP+ <-> Ferredoxin (reduced form 4:2) + 3 H+ + NADPH in the cytosol. Ferredoxin NADPH linked hydrogenase, encoded by (CLJU_RS07205 and CLJU_RS07210 and CLJU_RS07215) or (CLJU_RS03460 and CLJU_RS03465 and CLJU_RS03470 and CLJU_RS03475 and CLJU_RS03480).
- Ferredoxin (reduced form 4:2) + 3 H+ + NADH -> Ferredoxin (oxidized form 4:2) + 2 Hydrogen + NAD+ in the cytosol. Ferredoxin NADH linked hydrogenase, encoded by (CLJU_RS03460 and CLJU_RS03465 and CLJU_RS03470 and CLJU_RS03475 and CLJU_RS03480) or (CLJU_RS07205 and CLJU_RS07210 and CLJU_RS07215). Closed in the default model.
- Hydrogen [cytosol] + 2 H+ [cytosol] + Menaquinone 8 [cytosol] -> 2 H+ [extracellular space] + Menaquinol 8 [cytosol]. Hydrogenase (menaquinone8: 2 protons), encoded by (CLJU_RS14130 and CLJU_c28650 and CLJU_RS14140 and CLJU_RS14145) and (CLJU_RS11345 and CLJU_RS11350 and CLJU_RS11355 and CLJU_RS11360).
- Ferredoxin (reduced form 4:2) + 2 H+ -> Ferredoxin (oxidized form 4:2) + Hydrogen in the cytosol. Official Name Ferredoxin hydrogenase, encoded by CLJU_RS18325 or (CLJU_RS08485 and CLJU_RS08480) or CLJU_RS09955. Closed in the default model.